Shigella flexneri 2a str. 2457T_GCF_000007405.1.seed (wupeng1998/PEAR): Lysine biosynthesis
Organism: Shigella flexneri 2a str. 2457T
12 reactions and 9 genes.
The model file names no subsystems; reactions are grouped by the subsystem or pathway that their identifiers have in BiGG, VMH, KEGG or MetaCyc, so a group may be only a fragment of its pathway.

1. N-Succinyl-L-2,6-diaminoheptanedioate:2-oxoglutarate amino-transferase, EC 2.6.1.17
   2-Oxoglutarate + N-Succinyl-L-2,6-diaminopimelate <-> L-Glutamate + N-Succinyl-L-2-amino-6-oxopimelate  (cytosol)
   Genes: WP_000963807.1

2. N-Succinyl-LL-2,6-diaminoheptanedioate amidohydrolase, EC 3.5.1.18
   H2O + N-Succinyl-L-2,6-diaminopimelate <-> Succinate + LL-2,6-Diaminopimelate  (cytosol)
   Genes: WP_001277801.1

3. LL-2,6-Diaminoheptanedioate 2-epimerase, EC 5.1.1.7
   LL-2,6-Diaminopimelate <-> meso-2,6-Diaminopimelate  (cytosol)
   Genes: WP_005001985.1

4. UDP-N-acetylmuramoyl-L-alanyl-D-glutamate:(L)-meso-2,6-diaminoheptanedioate gamma-ligase (ADP-forming), EC 6.3.2.13
   ATP + meso-2,6-Diaminopimelate + UDP-N-acetylmuramoyl-L-alanyl-D-glutamate -> ADP + Phosphate + H+ + UDP-N-acetylmuramoyl-L-alanyl-D-gamma-glutamyl-meso-2-6-diaminopimelate  (cytosol)
   Genes: WP_000785134.1

5. UDP-N-acetylmuramoyl-L-alanyl-D-glutamyl-meso-2,6-diaminoheptanedioate:D-alanyl-D-alanine ligase(ADP-forming), EC 6.3.2.10, 6.3.2.15
   ATP + Ala-Ala + UDP-N-acetylmuramoyl-L-alanyl-D-gamma-glutamyl-meso-2-6-diaminopimelate -> ADP + Phosphate + H+ + UDP-N-acetylmuramoyl-L-alanyl-D-glutamyl-6-carboxy-L-lysyl-D-alanyl- D-alanine  (cytosol)
   Genes: WP_000626666.1

6. meso-2,6-diaminoheptanedioate carboxy-lyase (L-lysine-forming), EC 4.1.1.20
   H+ + meso-2,6-Diaminopimelate -> CO2 + L-Lysine  (cytosol)
   Genes: WP_001120740.1

7. L-aspartate-4-semialdehyde hydro-lyase [adding pyruvate and cyclizing; (2S,4S)-4-hydroxy-2,3,4,5-tetrahydrodipicolinate-forming], EC 4.3.3.7
   Pyruvate + L-Aspartate4-semialdehyde <-> H2O + H+ + (2S,4S)-4-Hydroxy-2,3,4,5-tetrahydrodipicolinate  (cytosol)
   Genes: WP_001311023.1

8. 2,3,4,5-tetrahydrodipicolinate:NADP+ 4-oxidoreductase
   H2O + NADP + tetrahydrodipicolinate <-> NADPH + H+ + (2S,4S)-4-Hydroxy-2,3,4,5-tetrahydrodipicolinate  (cytosol)
   Genes: WP_000543585.1

9. 2,3,4,5-tetrahydrodipicolinate:NAD+ 4-oxidoreductase, EC 1.17.1.8
   H2O + NAD + tetrahydrodipicolinate <-> NADH + H+ + (2S,4S)-4-Hydroxy-2,3,4,5-tetrahydrodipicolinate  (cytosol)
   Genes: WP_000543585.1

10. rxn03012, EC 3.5.99.-
   L-2-Amino-6-oxopimelate -> H2O + H+ + tetrahydrodipicolinate  (cytosol)

11. Succinyl-CoA:2,3,4,5-tetrahydropyridine-2,6-dicarboxylate N-succinyltransferase, EC 2.3.1.117
   H2O + Succinyl-CoA + tetrahydrodipicolinate -> CoA + N-Succinyl-L-2-amino-6-oxopimelate  (cytosol)
   Genes: WP_001186650.1

12. 2,3,4,5-Tetrahydrodipicolinate:NADP+ oxidoreductase, EC 1.3.1.26
   NADP + tetrahydrodipicolinate <-> NADPH + H+ + Dihydrodipicolinate  (cytosol)
   Genes: WP_000543585.1

Genes: WP_005001985.1, WP_000785134.1, WP_001120740.1, WP_000963807.1, WP_000626666.1, WP_001186650.1, WP_000543585.1, WP_001277801.1, WP_001311023.1